A KEGG organism pathway
Organism: Yersinia pestis El Dorado (Prokaryotes > Bacteria > Enterobacteria > Yersinia)
Genes are placed on KEGG's reference pathway by orthology. The organism may not use every step.

Reactions:
- Daidzin => Daidzein. Daidzin + H2O <=> Daidzein + beta-D-Glucose (R13051, EC 3.2.1.21). Catalysed by beta-glucosidase: bglB (CH46_2301), CH46_302.
- Genistin => Genistein. Genistin + H2O <=> Genistein + beta-D-Glucose (R13052, EC 3.2.1.21). Catalysed by beta-glucosidase: bglB, CH46_302.
- Isoquercitrin => Quercetin. Isoquercitrin + H2O <=> Quercetin + beta-D-Glucose (R13065, EC 3.2.1.21). Catalysed by beta-glucosidase: bglB, CH46_302.
- Naringenin 7-O-beta-D-glucoside => Naringenin. Naringenin 7-O-beta-D-glucoside + H2O <=> Naringenin + beta-D-Glucose (R13081, EC 3.2.1.21). Catalysed by beta-glucosidase: bglB, CH46_302.

This pathway is Degradation of flavonoids - Yersinia pestis El Dorado.
KEGG pathway ypl00946
Class: Metabolism > Biosynthesis of other secondary metabolites

Flavonoids are polyphenolic compounds with the C6-C3-C6 skeleton structure. Natural flavonoids, including their O-glycoside and C-glycoside forms, are synthesized as plant secondary metabolites and thus ubiquitously found in foods of plant origin. Because of the potential health benefits of dietary flavonoids, there has been much interest in characterizing the involvement of gut microbiome and identifying key metabolites and their interactions. For example, equol metabolized from soy products is known to have estrogenic activity.
